KBase model GCF_000203855.3: Glycolysis / Gluconeogenesis
Organism: Lactiplantibacillus plantarum WCFS1
21 reactions and 42 genes.
The model file names no subsystems; reactions are grouped by the subsystem or pathway that their identifiers have in BiGG, VMH, KEGG or MetaCyc, so a group may be only a fragment of its pathway.

1. ATP:oxaloacetate carboxy-lyase (transphosphorylating;phosphoenolpyruvate-forming) (rxn00247_c0), EC 4.1.1.49
   ATP + Oxaloacetate → ADP + CO2 + Phosphoenolpyruvate  (cytosol)
   Genes: lp_3418
   KEGG R00341

2. ATP:pyruvate 2-O-phosphotransferase (rxn00148_c0), EC 2.7.1.40
   ATP + Pyruvate ⇌ ADP + Phosphoenolpyruvate + H+  (cytosol)
   Genes: lp_1897
   KEGG R00200

3. 2-phospho-D-glycerate hydro-lyase (phosphoenolpyruvate-forming) (rxn00459_c0), EC 4.2.1.11
   2-Phospho-D-glycerate ⇌ H2O + Phosphoenolpyruvate  (cytosol)
   Genes: lp_1920 and lp_0792
   KEGG R00658

4. Salicin 6-phosphate glucohydrolase (rxn03482_c0), EC 3.2.1.86
   H2O + Salicin-6P → beta-D-Glucose 6-phosphate + Saligenin  (cytosol)
   Genes: lp_1401 and lp_3132 and lp_3526 and lp_0906 and lp_3512 and lp_2778 and lp_3525 and lp_2777 and lp_3011 and lp_0440
   KEGG R05134

5. beta-D-Glucose 6-phosphate ketol-isomerase (rxn02380_c0), EC 5.3.1.9
   beta-D-Glucose 6-phosphate ⇌ D-fructose-6-phosphate  (cytosol)
   Genes: lp_2502
   KEGG R03321

6. ATP:beta-D-glucose 6-phosphotransferase (rxn01169_c0), EC 2.7.1.1, 2.7.1.2
   ATP + beta-D-Glucose ⇌ ADP + H+ + beta-D-Glucose 6-phosphate  (cytosol)
   Genes: lp_1573
   KEGG R01600

7. alpha-D-Glucose 6-phosphate ketol-isomerase (rxn01977_c0), EC 5.1.3.15, 5.3.1.9
   D-glucose-6-phosphate ⇌ beta-D-Glucose 6-phosphate  (cytosol)
   Genes: lp_2502
   KEGG R02739

8. D-Glyceraldehyde-3-phosphate:NAD+ oxidoreductase(phosphorylating) (rxn00781_c0), EC 1.2.1.12, 1.2.1.59
   NAD + Phosphate + Glyceraldehyde3-phosphate ⇌ NADH + H+ + 1,3-Bisphospho-D-glycerate  (cytosol)
   Genes: lp_0789
   KEGG R01061

9. ATP:3-phospho-D-glycerate 1-phosphotransferase (rxn01100_c0), EC 2.7.2.3
   ATP + 3-Phosphoglycerate ⇌ ADP + 1,3-Bisphospho-D-glycerate  (cytosol)
   Genes: lp_0790
   KEGG R01512

10. (S)-Lactate:NAD+ oxidoreductase (rxn00499_c0), EC 1.1.1.27
   NAD + L-Lactate ⇌ NADH + Pyruvate + H+  (cytosol)
   Genes: lp_2349 and lp_1101 and lp_1245 and lp_0350 and lp_0537 and lp_2150
   KEGG R00703

11. pyruvate:thiamin diphosphate acetaldehydetransferase (decarboxylating) (rxn00011_c0), EC 1.2.4.1, 2.2.1.6, 4.1.1.1
   Pyruvate + TPP + H+ → CO2 + 2-Hydroxyethyl-ThPP  (cytosol)
   Genes: lp_1005 or (lp_2154 and lp_2153)
   KEGG R00014

12. 2-(alpha-Hydroxyethyl)thiamine diphosphate:lipoamide (rxn02342_c0), EC 1.2.4.1
   Lipoamide + 2-Hydroxyethyl-ThPP ⇌ TPP + S-Acetyldihydrolipoamide  (cytosol)
   Genes: lp_2154 and lp_2153
   KEGG R03270

13. acetyl-CoA:enzyme N6-(dihydrolipoyl)lysine S-acetyltransferase (rxn01871_c0), EC 2.3.1.12
   Acetyl-CoA + Dihydrolipoamide ⇌ CoA + S-Acetyldihydrolipoamide  (cytosol)
   Genes: lp_2152
   KEGG R02569

14. D-glyceraldehyde-3-phosphate aldose-ketose-isomerase (rxn00747_c0), EC 5.3.1.1
   Glyceraldehyde3-phosphate ⇌ Glycerone-phosphate  (cytosol)
   Genes: lp_0791
   KEGG R01015

15. glycogen synthase (ADPGlc) (rxn08615_c0), EC 2.4.1.21
   ADPglucose + glycogen(n-1) ⇌ ADP + Glycogen  (cytosol)
   Genes: lp_0023

16. Arbutin 6-phosphate glucohydrolase (rxn03481_c0), EC 3.2.1.86
   H2O + Arbutin-6P → Quinol + beta-D-Glucose 6-phosphate  (cytosol)
   Genes: lp_2778 and lp_1401 and lp_3132 and lp_3526 and lp_0906 and lp_3525 and lp_3512 and lp_2777 and lp_3011 and lp_0440
   KEGG R05133

17. 2-Phospho-D-glycerate 2,3-phosphomutase (rxn01106_c0), EC 5.4.2.1, 5.4.2.11, 5.4.2.12
   2-Phospho-D-glycerate ⇌ 3-Phosphoglycerate  (cytosol)
   Genes: lp_0597 and lp_3170
   KEGG R01518

18. Ethanol:NAD+ oxidoreductase (rxn00543_c0), EC 1.1.1.1, 1.1.1.71
   NAD + Ethanol ⇌ NADH + H+ + Acetaldehyde  (cytosol)
   Genes: lp_0329 and lp_1665 and lp_2873 and lp_3662 and lp_3054
   KEGG R00754

19. Acetaldehyde:NAD+ oxidoreductase (rxn00506_c0), EC 1.2.1.3, 1.2.1.5
   H2O + NAD + Acetaldehyde → NADH + Acetate + 2 H+  (cytosol)
   Genes: lp_0047
   KEGG R00710

20. alpha-D-Glucose 1-phosphate 1,6-phosphomutase (rxn00704_c0), EC 5.4.2.2, 5.4.2.5
   Glucose-1-phosphate ⇌ D-glucose-6-phosphate  (cytosol)
   Genes: lp_0764
   KEGG R08639

21. D-glucose 1-epimerase (rxn01171_c0), EC 5.1.3.3
   D-Glucose ⇌ beta-D-Glucose  (cytosol)
   Genes: lp_0826 and lp_3487 and lp_1731
   KEGG R01602